One subsystem of SRR9205905.asm1 (Gibbons-Lab/2021_microbiome_course_data), a genome-scale metabolic model of an organism or community that the file does not name: 8 reactions and 7 genes.
The model file names no subsystems; reactions are grouped by the subsystem or pathway that their identifiers have in BiGG, VMH, KEGG or MetaCyc, so a group may be only a fragment of its pathway.

1. Acetolactate synthase, EC 2.2.1.6
   H+ + Pyruvate + Thiamine diphosphate => CO2 + Hydroxy ethyl Thiamin diphosphate  (cytosol)
   Genes: k141_48_69

2. FADH2 dehydrogenase (menaquinone 7 as acceptor)
   FADH2 + Menaquinone 7 => FAD + Menaquinol 7  (cytosol)
   Genes: k141_48_48

3. Isocitrate:NADP+ oxidoreductase (decarboxylating)
   Isocitrate + NADP+ <=> H+ + NADPH + Oxalosuccinate  (cytosol)
   Genes: k141_56_287

4. Oxalosuccinate carboxy-lyase (2-oxoglutarate-forming)
   H+ + Oxalosuccinate => 2-Oxoglutarate + CO2  (cytosol)
   Genes: k141_56_287

5. Phosphofructokinase (s7p)
   ATP + Sedoheptulose 7-phosphate => ADP + Sedoheptulose 1,7-bisphosphate + H+  (cytosol)
   Genes: k141_56_282

6. Pyruvate:menaquinone oxidoreductase
   H2O + Menaquinone 7 + Pyruvate => Acetate + CO2 + Menaquinol 7  (cytosol)
   Genes: k141_3_42

7. Acetyl-CoA synthetase
   Acetate + ATP + CoA => Acetyl-CoA + AMP + Diphosphate  (cytosol)
   Genes: k141_31_89

8. Succinate dehydrogenase dehydrogenase (menaquinone 8 as acceptor)
   FAD + 2 H+ + Menaquinone 7 + Succinate => FADH2 + Fumarate + Menaquinol 7  (cytosol)
   Genes: k141_10_16

Genes: k141_48_69, k141_31_89, k141_48_48, k141_56_287, k141_56_282, k141_3_42, k141_10_16

Subsystem: Energy Production and Conversion